Organism: Butyricimonas synergistica DSM 23225
Category: Metabolite Pathway / Metabolic
Propagated by homology from SMP0002054

## Description
Spermidine is formed from decarboxy-SAM and putrescine by catalyzing spermidine synthase (also knowns as polyamine aminopropyltransferase). The source of putrescine is transported from outside of cell by putrescine/spermidine ABC transporter. Decarboxy-SAM comes from S-Adenosylmethionine with catalyzation of adenosylmethionine decarboxylase and cofactors: pyruvic acid and magnesium. The other product of the aminopropyltransferase reaction is S-methyl-5'-thioadenosine (MTA), which can be recycled back to L-methionine in many organisms, but not in E. coli. Inhibition of E. coli adenosylmethionine decarboxylase by spermidine appears to be the most significant regulator of polyamine biosynthesis, probably limiting it when the intracellular spermidine concentration becomes excessive. In E. coli most intracellular spermidine is bound to nucleic acids and phospholipids. (EcoCyc)

Pathway: Spermidine Biosynthesis I (SMP0470748)